Model_iCZ946 (Fabian11lrg/CobraPy-Model-Photosynthesis): Propanoate metabolism
Organism: an organism or community that the file does not name
25 reactions and 15 genes.

1. 1-aminocyclopropane-1-carboxylate aminohydrolase (isomerizing), chloroplast, EC 3.5.99.7
   1-Aminocyclopropane-1-carboxylate + H2O ⇌ 2-Oxobutanoate + Ammonium  (chloroplast)
   Genes: maker_Scaffold_143-augustus-gene-0.210

2. propanoyl-CoA:formate C-propanoyltransferase, chloroplast, EC 2.3.1.54
   2-Oxobutanoate + CoA → Formate + Propanoyl-CoA  (chloroplast)

3. 1-aminocyclopropane-1-carboxylate aminohydrolase (isomerizing), mitochondria, EC 3.5.99.7
   1-Aminocyclopropane-1-carboxylate + H2O ⇌ 2-Oxobutanoate + Ammonium  (mitochondrion)
   Genes: maker_Scaffold_143-augustus-gene-0.210

4. propanoyl-CoA:formate C-propanoyltransferase, mitochondria, EC 2.3.1.54
   2-Oxobutanoate + CoA → Formate + Propanoyl-CoA  (mitochondrion)

5. propionyladenylate:CoA propionyltransferase, EC 6.2.1.1
   CoA + Propionyladenylate ⇌ AMP + H+ + Propanoyl-CoA  (mitochondrion)
   Genes: maker_Scaffold_119-augustus-gene-0.91

6. Propionyl-CoA carboxylase, EC 6.4.1.3
   ATP + Bicarbonate + Propanoyl-CoA → ADP + Phosphate + mmcoa-S  (mitochondrion)
   Genes: maker_Scaffold_1424-snap-gene-0.42 and maker_Scaffold_756-augustus-gene-0.65

7. Methylmalonyl-CoA epimerase, EC 5.1.99.1
   mmcoa-R ⇌ mmcoa-S  (mitochondrion)
   Genes: maker_Scaffold_127-snap-gene-0.85

8. ATP:propanoate adenyltransferase, EC 6.2.1.1
   ATP + Propionate (n-C3:0) ⇌ Propionyladenylate + Diphosphate  (mitochondrion)
   Genes: maker_Scaffold_119-augustus-gene-0.91

9. ATP:propanoate phosphotransferase, chloroplast, EC 2.7.2.1
   ATP + Propionate (n-C3:0) ⇌ ADP + Propanoyl phosphate  (chloroplast)
   Genes: maker_Scaffold_1030-augustus-gene-0.12

10. propanoyl-CoA:phosphate propanoyltransferase, chloroplast, EC 2.3.1.8
   CoA + Propanoyl phosphate → Phosphate + Propanoyl-CoA  (chloroplast)

11. ATP:propanoate phosphotransferase, mitochondria, EC 2.7.2.1
   ATP + Propionate (n-C3:0) ⇌ ADP + Propanoyl phosphate  (mitochondrion)
   Genes: maker_Scaffold_1030-augustus-gene-0.12

12. propanoyl-CoA:phosphate propanoyltransferase, mitochondria, EC 2.3.1.8
   CoA + Propanoyl phosphate → Phosphate + Propanoyl-CoA  (mitochondrion)

13. 3-Hydroxypropionyl-CoA hydro-lyase, mitochondria, EC 4.2.1.17, 5.3.3.8
   3-Hydroxypropionyl-CoA ⇌ H2O + Propenoyl-CoA  (mitochondrion)
   Genes: maker_Scaffold_23-augustus-gene-0.68 or maker_Scaffold_1108-snap-gene-0.33 or maker_Scaffold_90-augustus-gene-0.15 or maker_Scaffold_805-augustus-gene-0.120

14. malonyl-CoA decarboxylase, EC 4.1.1.9
   Malonyl-CoA → Acetyl-CoA + CO2  (cytoplasm)

15. 3-oxopropionyl-CoA:NAD+ oxidoreductase
   H+ + Malonyl-CoA + NADPH ⇌ 3-oxopropionyl-CoA + H2O + NADP+  (cytoplasm)

16. 3-hydroxypropionyl-CoA:NADP+ oxidoreductase, EC 1.1.1.-
   3-oxopropionyl-CoA + H+ + NADPH ⇌ 3-Hydroxypropionyl-CoA + NADP+  (cytoplasm)

17. 3-hydroxyisobutyryl-CoA hydrolase, EC 3.1.2.4
   3-Hydroxypropionyl-CoA + H2O → 3-Hydroxypropanoate + CoA + H+  (cytoplasm)
   Genes: maker_Scaffold_143-augustus-gene-0.221

18. 3-hydroxypropionate dehydrogenase, EC 1.1.1.59
   3-Hydroxypropanoate + NAD+ ⇌ H+ + NADH + Malonate semialdehyde  (cytoplasm)
   Genes: maker_Scaffold_234-augustus-gene-0.197

19. 3-Hydroxypropionyl-CoA hydro-lyase, EC 4.2.1.17, 5.3.3.8
   3-Hydroxypropionyl-CoA ⇌ H2O + Propenoyl-CoA  (cytoplasm)
   Genes: maker_Scaffold_1108-snap-gene-0.33 or maker_Scaffold_90-augustus-gene-0.15

20. propanoyl-CoA:NADP+ 2-oxidoreductase, EC 1.3.1.-
   NADP+ + Propanoyl-CoA ⇌ H+ + NADPH + Propenoyl-CoA  (cytoplasm)
   Genes: genemark_Scaffold_1220-abinit-gene-0.13

21. Propanoate:CoA ligase (AMP-forming), cytosol, EC 6.2.1.1
   ATP + CoA + Propionate (n-C3:0) → AMP + Propanoyl-CoA + Diphosphate  (cytoplasm)
   Genes: maker_Scaffold_119-augustus-gene-0.91

22. Propanoate:CoA ligase (AMP-forming), chloroplast, EC 6.2.1.1
   ATP + CoA + Propionate (n-C3:0) → AMP + H+ + Propanoyl-CoA + Diphosphate  (chloroplast)
   Genes: maker_Scaffold_119-augustus-gene-0.91

23. Propanoate:CoA ligase (AMP-forming), mitochondria, EC 6.2.1.1
   ATP + CoA + Propionate (n-C3:0) → AMP + H+ + Propanoyl-CoA + Diphosphate  (mitochondrion)
   Genes: maker_Scaffold_119-augustus-gene-0.91

24. 4-aminobutyrate aminotransferase, EC 2.6.1.19
   2-Oxoglutarate + beta-Alanine → L-Glutamate + Malonate semialdehyde  (cytoplasm)
   Genes: maker_Scaffold_617-augustus-gene-0.115

25. Methylmalonyl-CoA mutase, EC 5.4.99.2
   mmcoa-R ⇌ Succinyl-CoA  (mitochondrion)
   Genes: maker_Scaffold_312-snap-gene-0.44

Genes: maker_Scaffold_143-augustus-gene-0.210, maker_Scaffold_119-augustus-gene-0.91, maker_Scaffold_1030-augustus-gene-0.12, maker_Scaffold_143-augustus-gene-0.221, maker_Scaffold_1108-snap-gene-0.33, maker_Scaffold_90-augustus-gene-0.15, maker_Scaffold_23-augustus-gene-0.68, maker_Scaffold_805-augustus-gene-0.120, genemark_Scaffold_1220-abinit-gene-0.13, maker_Scaffold_234-augustus-gene-0.197, maker_Scaffold_617-augustus-gene-0.115, maker_Scaffold_127-snap-gene-0.85, maker_Scaffold_312-snap-gene-0.44, maker_Scaffold_1424-snap-gene-0.42, maker_Scaffold_756-augustus-gene-0.65